Folate transport and metabolism - Brevibacillus sp. HD3.3A
KEGG pathway breh04981
Organism: Brevibacillus sp. HD3.3A (Prokaryotes > Bacteria > Bacilli > Brevibacillus)
Derived from the reference map by orthology, which does not show that the pathway is active here.
Only part of this genome's gene assignments is listed here.
Class: Organismal Systems > Digestive system

Genes
metH (HP435_11415): 5-methyltetrahydrofolate--homocysteine methyltransferase [K00548; EC 2.1.1.13]
HP435_07520: serine hydroxymethyltransferase [K00600; EC 2.1.2.1]
